Metabolic pathways - Helicobacter gastrofelis (part 4 of 4)
KEGG pathway hga01100
Organism: Helicobacter gastrofelis (Prokaryotes > Bacteria > Campylobacterota > Helicobacter)
Genes are placed on KEGG's reference pathway by orthology. The organism may not use every step.
Only part of this genome's gene assignments is listed here.

[Further reactions]
- Pyruvate <=> L-Cysteine. L-Cysteine + H2O <=> Hydrogen sulfide + Pyruvate + Ammonia (R00782, EC 4.4.1.13). Catalysed by cysteine-S-conjugate beta-lyase: metB.
- L-Cystine <=> Thiocysteine. L-Cystine + H2O <=> Pyruvate + Ammonia + Thiocysteine (R02408, EC 4.4.1.13). Catalysed by cysteine-S-conjugate beta-lyase: metB.
- L-Cysteate <=> 3-Sulfopyruvate. L-Cysteate + 2-Oxoglutarate <=> 3-Sulfopyruvate + L-Glutamate (R02433, EC 2.6.1.1). Catalysed by aspartate aminotransferase: aspB.
- D-Alanine <=> D-Alanyl-D-alanine. ATP + 2 D-Alanine <=> ADP + Orthophosphate + D-Alanyl-D-alanine (R01150, EC 6.3.2.4). Catalysed by D-alanine-D-alanine ligase: ddl (NHP190012_03050).
- 3-Sulfinylpyruvate <=> 3-Sulfino-L-alanine. 3-Sulfino-L-alanine + 2-Oxoglutarate <=> 3-Sulfinylpyruvate + L-Glutamate (R02619, EC 2.6.1.1). Catalysed by aspartate aminotransferase: aspB.
- L-Cysteine + [Enzyme]-cysteine <=> [Enzyme]-S-sulfanylcysteine. [Enzyme]-cysteine + L-Cysteine <=> [Enzyme]-S-sulfanylcysteine + L-Alanine (R07460, EC 2.8.1.7). Catalysed by cysteine desulfurase: iscS (NHP190012_10750).
- 3-Sulfino-L-alanine <=> Hypotaurine. 3-Sulfino-L-alanine <=> Hypotaurine + CO2 (R02466, EC 4.1.1.15). Catalysed by glutamate decarboxylase: gadB.
- Taurine <=> L-Cysteate. L-Cysteate <=> Taurine + CO2 (R01682, EC 4.1.1.15). Catalysed by glutamate decarboxylase: gadB.
- Mercaptopyruvate <=> L-Cysteine. L-Cysteine + 2-Oxoglutarate <=> Mercaptopyruvate + Glutamate (R00896, EC 2.6.1.1). Catalysed by aspartate aminotransferase: aspB.
- (9Z,12Z,15Z)-Octadecatrienoic acid <=> Phosphatidylcholine. Phosphatidylcholine + H2O <=> 1-Acyl-sn-glycero-3-phosphocholine + (9Z,12Z,15Z)-Octadecatrienoic acid (R07859, EC 3.1.1.4). Catalysed by phospholipase A1/A2: NHP190012_12360.
- (9Z,12Z,15Z)-Octadecatrienoic acid <=> Phosphatidylcholine. Phosphatidylcholine + H2O <=> 2-Acyl-sn-glycero-3-phosphocholine + (9Z,12Z,15Z)-Octadecatrienoic acid (R07860, EC 3.1.1.32). Catalysed by phospholipase A1/A2: NHP190012_12360.
- D-Phenylalanine <=> Phenylpyruvate. D-Phenylalanine + H2O + Quinone <=> Phenylpyruvate + Ammonia + Hydroquinone (R01374, EC 1.4.5.1). Catalysed by D-amino-acid dehydrogenase: dadA (NHP190012_00120).
- 2-Phenylacetamide <=> Phenylacetic acid. 2-Phenylacetamide + H2O <=> Phenylacetic acid + Ammonia (R02540, EC 3.5.1.4). Catalysed by amidase: amiE (NHP190012_05170).
- GTP <=> Guanosine 3'-diphosphate 5'-triphosphate. ATP + GTP <=> AMP + Guanosine 3'-diphosphate 5'-triphosphate (R00429, EC 2.7.6.5). Catalysed by GTP diphosphokinase / guanosine-3',5'-bis(diphosphate) 3'-diphosphatase: spoT (NHP190012_12500).
- Guanosine 3'-diphosphate 5'-triphosphate <=> Guanosine 3',5'-bis(diphosphate). Guanosine 3'-diphosphate 5'-triphosphate + H2O <=> Guanosine 3',5'-bis(diphosphate) + Orthophosphate (R03409, EC 3.6.1.11, 3.6.1.40). Catalysed by exopolyphosphatase / guanosine-5'-triphosphate,3'-diphosphate pyrophosphatase: gppA (NHP190012_08790).
- Guanosine 3',5'-bis(diphosphate) <=> GDP. Guanosine 3',5'-bis(diphosphate) + H2O <=> GDP + Diphosphate (R00336, EC 3.1.7.2). Catalysed by GTP diphosphokinase / guanosine-3',5'-bis(diphosphate) 3'-diphosphatase: spoT.
- Guanine <=> GMP. GMP + Diphosphate <=> Guanine + 5-Phospho-alpha-D-ribose 1-diphosphate (R01229, EC 2.4.2.22). Catalysed by xanthine phosphoribosyltransferase: gpt (NHP190012_00460).
- Xanthine <=> Xanthosine 5'-phosphate. Xanthosine 5'-phosphate + Diphosphate <=> Xanthine + 5-Phospho-alpha-D-ribose 1-diphosphate (R02142, EC 2.4.2.22). Catalysed by xanthine phosphoribosyltransferase: gpt.
- Xanthosine 5'-phosphate <=> Xanthosine. Xanthosine 5'-phosphate + H2O <=> Xanthosine + Orthophosphate (R02719, EC 3.1.3.5). Catalysed by 5'/3'-nucleotidase: surE.
- Deoxyguanosine <=> dGMP. dGMP + H2O <=> Deoxyguanosine + Orthophosphate (R01968, EC 3.1.3.5). Catalysed by 5'/3'-nucleotidase: surE.
- Tetrahydrofolate <=> 10-Formyltetrahydrofolate. L-Methionyl-tRNA + 10-Formyltetrahydrofolate <=> Tetrahydrofolate + N-Formylmethionyl-tRNA (R03940, EC 2.1.2.9). Catalysed by methionyl-tRNA formyltransferase: fmt (NHP190012_02730).
- Tetrahydrofolate <=> 5,10-Methenyltetrahydrofolate. 5'-Phosphoribosylglycinamide + 5,10-Methenyltetrahydrofolate + H2O <=> 5'-Phosphoribosyl-N-formylglycinamide + Tetrahydrofolate (R04326, EC 2.1.2.2). Catalysed by phosphoribosylglycinamide formyltransferase 1: purN.
- AMP <=> Adenine. AMP + Diphosphate <=> Adenine + 5-Phospho-alpha-D-ribose 1-diphosphate (R00190, EC 2.4.2.7). Catalysed by adenine phosphoribosyltransferase: apt (NHP190012_03120).
- dADP <=> dAMP. ATP + dAMP <=> ADP + dADP (R01547, EC 2.7.4.3). Catalysed by adenylate kinase: adk.
- dAMP <=> Deoxyadenosine. dAMP + H2O <=> Deoxyadenosine + Orthophosphate (R02088, EC 3.1.3.5). Catalysed by 5'/3'-nucleotidase: surE.
- 1-(5'-Phosphoribosyl)-5-amino-4-imidazolecarboxamide <=> 5-Amino-4-imidazolecarboxyamide. 1-(5'-Phosphoribosyl)-5-amino-4-imidazolecarboxamide + Diphosphate <=> 5-Amino-4-imidazolecarboxyamide + 5-Phospho-alpha-D-ribose 1-diphosphate (R04378, EC 2.4.2.7). Catalysed by adenine phosphoribosyltransferase: apt.
- IMP <=> GMP. IMP + Ammonia + NADP+ <=> GMP + NADPH + H+ (R01134, EC 1.7.1.7). Catalysed by GMP reductase: NHP190012_12060.
- Dimethylallyl diphosphate <=> tRNA containing 6-isopentenyladenosine. Dimethylallyl diphosphate + tRNA adenine <=> Diphosphate + tRNA containing 6-isopentenyladenosine (R01122, EC 2.5.1.75). Catalysed by tRNA dimethylallyltransferase: miaA (NHP190012_01610).
- 2-Oxobutanoate <=> Propanoyl-CoA. 2 Oxidized ferredoxin + 2-Oxobutanoate + CoA <=> 2 Reduced ferredoxin + Propanoyl-CoA + CO2 + 2 H+ (R01199, EC 1.2.7.1). Catalysed by pyruvate ferredoxin oxidoreductase delta subunit: porD.
- D-Fructose 1-phosphate <=> Glycerone phosphate. D-Fructose 1-phosphate <=> Glycerone phosphate + D-Glyceraldehyde (R02568, EC 4.1.2.13). Catalysed by fructose-bisphosphate aldolase, class II: fba.
- beta-D-Glucose <=> beta-D-Glucose 6-phosphate. ATP + beta-D-Glucose <=> ADP + beta-D-Glucose 6-phosphate (R01600, EC 2.7.1.2). Catalysed by glucokinase: glk.
- CMP <=> Cytidine. CMP + H2O <=> Cytidine + Orthophosphate (R00511, EC 3.1.3.5). Catalysed by 5'/3'-nucleotidase: surE.
- dCTP <=> dUTP. dCTP + H2O <=> dUTP + Ammonia (R02325, EC 3.5.4.13). Catalysed by dCTP deaminase: dcd (NHP190012_07300).
- dUDP <=> dUMP. ATP + dUMP <=> ADP + dUDP (R02098, EC 2.7.4.9). Catalysed by dTMP kinase: tmk.
- L-Serine <=> Dehydroalanine. L-Serine <=> Dehydroalanine + H2O (R00590, EC 4.3.1.17). Catalysed by L-serine dehydratase: sdaA.
- L-Serine <=> 5,10-Methylenetetrahydromethanopterin. L-Serine + 5,6,7,8-Tetrahydromethanopterin <=> 5,10-Methylenetetrahydromethanopterin + Glycine + H2O (R09099, EC 2.1.2.1). Catalysed by glycine hydroxymethyltransferase: glyA.
- Uroporphyrinogen I <=> Coproporphyrinogen I. Uroporphyrinogen I <=> Coproporphyrinogen I + 4 CO2 (R04972, EC 4.1.1.37). Catalysed by uroporphyrinogen decarboxylase: hemE.
- Hydroxyproline <=> L-1-Pyrroline-3-hydroxy-5-carboxylate. Hydroxyproline + NAD+ <=> L-1-Pyrroline-3-hydroxy-5-carboxylate + NADH + H+ (R03291, EC 1.5.1.2). Catalysed by pyrroline-5-carboxylate reductase: proC.
- Hydroxyproline <=> L-1-Pyrroline-3-hydroxy-5-carboxylate. Hydroxyproline + NADP+ <=> L-1-Pyrroline-3-hydroxy-5-carboxylate + NADPH + H+ (R03293, EC 1.5.1.2). Catalysed by pyrroline-5-carboxylate reductase: proC.
- alpha-D-Ribose 1-phosphate <=> D-Ribose 5-phosphate (R01057, EC 5.4.2.2). Catalysed by phosphomannomutase / phosphoglucomutase: algC.
- UMP <=> Uridine. UMP + H2O <=> Uridine + Orthophosphate (R00963, EC 3.1.3.5). Catalysed by 5'/3'-nucleotidase: surE.
- Thiamin diphosphate <=> Thiamin triphosphate. Thiamin diphosphate + ADP <=> Thiamin triphosphate + AMP (R11319, EC 2.7.4.3). Catalysed by adenylate kinase: adk.
- 2-Polyprenyl-6-methoxy-1,4-benzoquinone <=> 2-Polyprenyl-3-methyl-6-methoxy-1,4-benzoquinone. 2-Polyprenyl-6-methoxy-1,4-benzoquinone + S-Adenosyl-L-methionine <=> 2-Polyprenyl-3-methyl-6-methoxy-1,4-benzoquinone + S-Adenosyl-L-homocysteine (R08774). Catalysed by demethylmenaquinone methyltransferase / 2-methoxy-6-polyprenyl-1,4-benzoquinol methylase: ubiE.
- meso-2,6-Diaminoheptanedioate <=> UDP-N-acetylmuramoyl-L-alanyl-gamma-D-glutamyl-meso-2,6-diaminopimelate. ATP + UDP-N-acetylmuramoyl-L-alanyl-D-glutamate + meso-2,6-Diaminoheptanedioate <=> ADP + Orthophosphate + UDP-N-acetylmuramoyl-L-alanyl-gamma-D-glutamyl-meso-2,6-diaminopimelate (R02788, EC 6.3.2.13). Catalysed by UDP-N-acetylmuramoyl-L-alanyl-D-glutamate--2,6-diaminopimelate ligase: murE (NHP190012_06630).
- UDP-N-acetylmuramoyl-L-alanyl-gamma-D-glutamyl-meso-2,6-diaminopimelate <=> UDP-N-acetylmuramoyl-L-alanyl-D-glutamyl-6-carboxy-L-lysyl-D-alanyl-D-alanine. ATP + UDP-N-acetylmuramoyl-L-alanyl-gamma-D-glutamyl-meso-2,6-diaminopimelate + D-Alanyl-D-alanine <=> ADP + Orthophosphate + UDP-N-acetylmuramoyl-L-alanyl-D-glutamyl-6-carboxy-L-lysyl-D-alanyl-D-alanine (R04617, EC 6.3.2.10). Catalysed by UDP-N-acetylmuramoyl-tripeptide--D-alanyl-D-alanine ligase: murF (NHP190012_03030).
- UDP-N-acetylmuramoyl-L-alanyl-D-glutamyl-6-carboxy-L-lysyl-D-alanyl-D-alanine <=> Undecaprenyl-diphospho-N-acetylmuramoyl-L-alanyl-D-glutamyl-meso-2,6-diaminopimeloyl-D-alanyl-D-alanine. UDP-N-acetylmuramoyl-L-alanyl-D-glutamyl-6-carboxy-L-lysyl-D-alanyl-D-alanine + di-trans,poly-cis-Undecaprenyl phosphate <=> UMP + Undecaprenyl-diphospho-N-acetylmuramoyl-L-alanyl-D-glutamyl-meso-2,6-diaminopimeloyl-D-alanyl-D-alanine (R05630, EC 2.7.8.13). Catalysed by phospho-N-acetylmuramoyl-pentapeptide-transferase: mraY (NHP190012_01460).
- Undecaprenyl-diphospho-N-acetylmuramoyl-L-alanyl-D-glutamyl-meso-2,6-diaminopimeloyl-D-alanyl-D-alanine <=> Undecaprenyl-diphospho-N-acetylmuramoyl-(N-acetylglucosamine)-L-alanyl-D-glutamyl-meso-2,6-diaminopimeloyl-D-alanyl-D-alanine. Undecaprenyl-diphospho-N-acetylmuramoyl-L-alanyl-D-glutamyl-meso-2,6-diaminopimeloyl-D-alanyl-D-alanine + UDP-N-acetyl-alpha-D-glucosamine <=> Undecaprenyl-diphospho-N-acetylmuramoyl-(N-acetylglucosamine)-L-alanyl-D-glutamyl-meso-2,6-diaminopimeloyl-D-alanyl-D-alanine + UDP (R05032, EC 2.4.1.227). Catalysed by UDP-N-acetylglucosamine--N-acetylmuramyl-(pentapeptide) pyrophosphoryl-undecaprenol N-acetylglucosamine transferase: murG (NHP190012_15380).
- (Indol-3-yl)acetamide <=> Indole-3-acetate. (Indol-3-yl)acetamide + H2O <=> Indole-3-acetate + Ammonia (R03096, EC 3.5.1.4). Catalysed by amidase: amiE.
- Nicotinate D-ribonucleotide <=> Nicotinate D-ribonucleoside. Nicotinate D-ribonucleotide + H2O <=> Nicotinate D-ribonucleoside + Orthophosphate (R03346, EC 3.1.3.5). Catalysed by 5'/3'-nucleotidase: surE.
- NAD+ <=> NADP+. ATP + NAD+ <=> ADP + NADP+ (R00104, EC 2.7.1.23). Catalysed by NAD+ kinase: ppnK (NHP190012_06680).
- dGDP <=> dGMP. ATP + dGMP <=> ADP + dGDP (R02090, EC 2.7.4.8). Catalysed by guanylate kinase: gmk.
- L-Alanine <=> Pyruvate. L-Alanine + NAD+ + H2O <=> Pyruvate + Ammonia + NADH + H+ (R00396, EC 1.4.1.1). Catalysed by alanine dehydrogenase: ald (NHP190012_12680).
- L-Alanine <=> D-Alanine (R00401, EC 5.1.1.1). Catalysed by alanine racemase: alr (NHP190012_00140).
- Formate <=> CO2. Formate + NAD+ <=> H+ + CO2 + NADH (R00519, EC 1.17.1.9). Catalysed by formate dehydrogenase major subunit: fdhA (NHP190012_12100); formate dehydrogenase iron-sulfur subunit: fdhB (NHP190012_12110); formate dehydrogenase subunit gamma: fdhC (NHP190012_12120).
- 4-Guanidinobutanamide <=> 4-Guanidinobutanoate. 4-Guanidinobutanamide + H2O <=> 4-Guanidinobutanoate + Ammonia (R03180, EC 3.5.1.4). Catalysed by amidase: amiE.
- Indole <=> L-Tryptophan. L-Serine + Indole <=> L-Tryptophan + H2O (R00674, EC 4.2.1.20). Catalysed by tryptophan synthase alpha chain: trpA.
- O-Phospho-L-serine <=> L-Cysteine. O-Phospho-L-serine + Hydrogen sulfide <=> L-Cysteine + Orthophosphate (R07274, EC 2.5.1.47). Catalysed by cysteine synthase: cysK_1, cysK_2.
- Thymidine <=> dTMP. dTMP + H2O <=> Thymidine + Orthophosphate (R01569, EC 3.1.3.5). Catalysed by 5'/3'-nucleotidase: surE.
- 7,8-Diaminononanoate <=> 8-Amino-7-(carboxyamino)nonanoate. 7,8-Diaminononanoate + CO2 <=> 8-Amino-7-(carboxyamino)nonanoate (R12933, EC 6.3.3.3). Catalysed by dethiobiotin synthetase: bioD.
- Biotin <=> Biotinyl-5'-AMP. ATP + Biotin <=> Diphosphate + Biotinyl-5'-AMP (R01074, EC 6.3.4.15). Catalysed by BirA family transcriptional regulator, biotin operon repressor / biotin---[acetyl-CoA-carboxylase] ligase: birA (NHP190012_02720).
- Biotinyl-5'-AMP <=> Holo-[carboxylase]. Biotinyl-5'-AMP + Apo-[carboxylase] <=> AMP + Holo-[carboxylase] (R05145, EC 6.3.4.15). Catalysed by BirA family transcriptional regulator, biotin operon repressor / biotin---[acetyl-CoA-carboxylase] ligase: birA.
- Urea <=> HCO3-. Urea + 2 H2O <=> HCO3- + 2 Ammonia (R13420, EC 3.5.1.5). Catalysed by urease subunit alpha: ureB (NHP190012_06170); urease subunit gamma/beta: ureA (NHP190012_06160).
- Reduced FMN <=> Prenylated FMNH2. Dimethylallyl phosphate + Reduced FMN <=> Prenylated FMNH2 + Orthophosphate (R11225, EC 2.5.1.129). Catalysed by flavin prenyltransferase: paaD.
- Molybdoenzyme molybdenum cofactor <=> Guanylyl molybdenum cofactor. Molybdoenzyme molybdenum cofactor + GTP <=> Guanylyl molybdenum cofactor + Diphosphate (R11581, EC 2.7.7.77). Catalysed by molybdenum cofactor guanylyltransferase: mobA (NHP190012_10590).
- 3,4-Dihydroxymandelaldehyde <=> 3,4-Dihydroxyphenylethyleneglycol. 3,4-Dihydroxyphenylethyleneglycol + NAD+ <=> 3,4-Dihydroxymandelaldehyde + NADH + H+ (R04880, EC 1.1.1.1). Catalysed by alcohol dehydrogenase, propanol-preferring: cad_3.
- L-Glutamate 5-semialdehyde <=> L-Glutamate. L-Glutamate 5-semialdehyde + NAD+ + H2O <=> L-Glutamate + NADH + H+ (R00245, EC 1.2.1.88). Catalysed by RHH-type transcriptional regulator, proline utilization regulon repressor / proline dehydrogenase / delta 1-pyrroline-5-carboxylate dehydrogenase: putA.
- sn-Glycerol 3-phosphate <=> Glycerone phosphate. sn-Glycerol 3-phosphate + NAD+ <=> Glycerone phosphate + NADH + H+ (R00842, EC 1.1.1.94). Catalysed by glycerol-3-phosphate dehydrogenase (NAD(P)+): gpsA (NHP190012_01710).
- sn-Glycerol 3-phosphate <=> Glycerone phosphate. sn-Glycerol 3-phosphate + NADP+ <=> Glycerone phosphate + NADPH + H+ (R00844, EC 1.1.1.94). Catalysed by glycerol-3-phosphate dehydrogenase (NAD(P)+): gpsA.
- sn-Glycerol 3-phosphate <=> 1-Acyl-sn-glycerol 3-phosphate. Acyl phosphate + sn-Glycerol 3-phosphate <=> 1-Acyl-sn-glycerol 3-phosphate + Orthophosphate (R12241, EC 2.3.1.275). Catalysed by acyl phosphate:glycerol-3-phosphate acyltransferase: plsY (NHP190012_08760).
- 1-Organyl-2-lyso-sn-glycero-3-phosphocholine <=> 1-Radyl-2-acyl-sn-glycero-3-phosphocholine. 1-Radyl-2-acyl-sn-glycero-3-phosphocholine + H2O <=> 1-Organyl-2-lyso-sn-glycero-3-phosphocholine + Carboxylate (R07387, EC 3.1.1.4). Catalysed by phospholipase A1/A2: NHP190012_12360.
- 1,2-Diacyl-sn-glycerol <=> Phosphatidate. ATP + 1,2-Diacyl-sn-glycerol <=> ADP + Phosphatidate (R02240, EC 2.7.1.107). Catalysed by diacylglycerol kinase (ATP): dgkA (NHP190012_15040).
- CDP-diacylglycerol <=> Phosphatidylglycerophosphate. CDP-diacylglycerol + sn-Glycerol 3-phosphate <=> CMP + Phosphatidylglycerophosphate (R01801, EC 2.7.8.5). Catalysed by CDP-diacylglycerol---glycerol-3-phosphate 3-phosphatidyltransferase: pgsA (NHP190012_04020).
- Phosphatidylglycerophosphate <=> Phosphatidylglycerol. Phosphatidylglycerophosphate + H2O <=> Phosphatidylglycerol + Orthophosphate (R02029, EC 3.1.3.27). Catalysed by phosphatidylglycerophosphatase A: pgpA (NHP190012_08190).
- D-Glucose 6-phosphate <=> D-Glucose. ATP + D-Glucose <=> ADP + D-Glucose 6-phosphate (R00299, EC 2.7.1.2). Catalysed by glucokinase: glk.
- D-Glucose 6-phosphate <=> D-Fructose 6-phosphate (R00771, EC 5.3.1.9). Catalysed by glucose-6-phosphate isomerase: pgi.
- Cys-Gly <=> Glycine + L-Cysteine. Cys-Gly + H2O <=> L-Cysteine + Glycine (R00899, EC 3.4.11.1). Catalysed by leucyl aminopeptidase: pepA (NHP190012_03100).
- R-S-Cysteinylglycine <=> S-Substituted L-cysteine. R-S-Cysteinylglycine + H2O <=> S-Substituted L-cysteine + Glycine (R04951, EC 3.4.11.1). Catalysed by leucyl aminopeptidase: pepA.
- L-Fuculose 1-phosphate <=> Glycerone phosphate. L-Fuculose 1-phosphate <=> Glycerone phosphate + (S)-Lactaldehyde (R02262, EC 4.1.2.17). Catalysed by L-fuculose-phosphate aldolase: fucA.
- Nitroalkane <=> Nitrite. Ethylnitronate + Oxygen + Reduced FMN <=> Acetaldehyde + Nitrite + FMN + H2O (R00025, EC 1.13.12.16). Catalysed by nitronate monooxygenase: fabX (NHP190012_12480).
- 4-Hydroxy-2-oxoglutarate <=> Glyoxylate. 4-Hydroxy-2-oxoglutarate <=> Pyruvate + Glyoxylate (R00470, EC 4.1.3.42). Catalysed by 2-dehydro-3-deoxyphosphogluconate aldolase / (4S)-4-hydroxy-2-oxoglutarate aldolase: eda.
- L-Asparagine <=> L-Aspartate. L-Asparagine + H2O <=> L-Aspartate + Ammonia (R00485, EC 3.5.1.1). Catalysed by L-asparaginase: NHP190012_12050.
- ITP <=> IDP. ATP + IDP <=> ADP + ITP (R00722, EC 2.7.4.6). Catalysed by nucleoside-diphosphate kinase: ndk.
- Ethanol <=> Acetaldehyde. Ethanol + NADP+ <=> Acetaldehyde + NADPH + H+ (R00746, EC 1.1.1.2). Catalysed by alcohol dehydrogenase (NADP+): cad_1 (NHP190012_01360), cad_2 (NHP190012_03270).
- Ethanol <=> Acetaldehyde. Ethanol + NAD+ <=> Acetaldehyde + NADH + H+ (R00754, EC 1.1.1.1). Catalysed by alcohol dehydrogenase, propanol-preferring: cad_3.
- Deoxycytidine <=> dCMP. dCMP + H2O <=> Deoxycytidine + Orthophosphate (R01664, EC 3.1.3.5). Catalysed by 5'/3'-nucleotidase: surE.
- Arachidonate <=> Phosphatidylcholine. Phosphatidylcholine + H2O <=> 1-Acyl-sn-glycero-3-phosphocholine + Arachidonate (R01317, EC 3.1.1.4). Catalysed by phospholipase A1/A2: NHP190012_12360.
- Nicotinamide-beta-riboside <=> Nicotinamide D-ribonucleotide. Nicotinamide D-ribonucleotide + H2O <=> Nicotinamide-beta-riboside + Orthophosphate (R02323, EC 3.1.3.5). Catalysed by 5'/3'-nucleotidase: surE.
- Nicotinamide D-ribonucleotide <=> NAD+. ATP + Nicotinamide D-ribonucleotide <=> Diphosphate + NAD+ (R00137, EC 2.7.7.18). Catalysed by nicotinate-nucleotide adenylyltransferase: nadD.
- Deoxyuridine <=> dUMP. dUMP + H2O <=> Deoxyuridine + Orthophosphate (R02102, EC 3.1.3.5). Catalysed by 5'/3'-nucleotidase: surE.
- beta-D-Fructose 6-phosphate <=> alpha-D-Glucose 6-phosphate. alpha-D-Glucose 6-phosphate <=> beta-D-Fructose 6-phosphate (R02740, EC 5.3.1.9). Catalysed by glucose-6-phosphate isomerase: pgi.
- 3-Oxoacyl-[acyl-carrier protein] <=> (3R)-3-Hydroxyacyl-[acyl-carrier protein]. (3R)-3-Hydroxyacyl-[acyl-carrier protein] + NADP+ <=> 3-Oxoacyl-[acyl-carrier protein] + NADPH + H+ (R02767, EC 1.1.1.100). Catalysed by 3-oxoacyl-[acyl-carrier protein] reductase: NHP190012_11900, fabG.
- (3R)-3-Hydroxyacyl-[acyl-carrier protein] <=> trans-2,3-Dehydroacyl-[acyl-carrier protein]. (3R)-3-Hydroxyacyl-[acyl-carrier protein] <=> trans-2,3-Dehydroacyl-[acyl-carrier protein] + H2O (R10208, EC 4.2.1.59). Catalysed by 3-hydroxyacyl-[acyl-carrier-protein] dehydratase: fabZ.
- UDP-N-acetylmuramoyl-L-alanine <=> UDP-N-acetylmuramoyl-L-alanyl-D-glutamate. ATP + UDP-N-acetylmuramoyl-L-alanine + D-Glutamate <=> ADP + Orthophosphate + UDP-N-acetylmuramoyl-L-alanyl-D-glutamate (R02783, EC 6.3.2.9). Catalysed by UDP-N-acetylmuramoylalanine--D-glutamate ligase: murD (NHP190012_01450).
- UDP-N-acetylmuramoyl-L-alanyl-gamma-D-glutamyl-L-lysine <=> UDPMurNAc(oyl-L-Ala-D-gamma-Glu-L-Lys-D-Ala-D-Ala). ATP + UDP-N-acetylmuramoyl-L-alanyl-gamma-D-glutamyl-L-lysine + D-Alanyl-D-alanine <=> ADP + Orthophosphate + UDPMurNAc(oyl-L-Ala-D-gamma-Glu-L-Lys-D-Ala-D-Ala) (R04573, EC 6.3.2.10). Catalysed by UDP-N-acetylmuramoyl-tripeptide--D-alanyl-D-alanine ligase: murF.
- UDPMurNAc(oyl-L-Ala-D-gamma-Glu-L-Lys-D-Ala-D-Ala) <=> MurAc(oyl-L-Ala-D-gamma-Glu-L-Lys-D-Ala-D-Ala)-diphospho-undecaprenol. UDPMurNAc(oyl-L-Ala-D-gamma-Glu-L-Lys-D-Ala-D-Ala) + di-trans,poly-cis-Undecaprenyl phosphate <=> UMP + MurAc(oyl-L-Ala-D-gamma-Glu-L-Lys-D-Ala-D-Ala)-diphospho-undecaprenol (R05629, EC 2.7.8.13). Catalysed by phospho-N-acetylmuramoyl-pentapeptide-transferase: mraY.
- MurAc(oyl-L-Ala-D-gamma-Glu-L-Lys-D-Ala-D-Ala)-diphospho-undecaprenol <=> Undecaprenyl-diphospho-N-acetylmuramoyl-(N-acetylglucosamine)-L-alanyl-gamma-D-glutamyl-L-lysyl-D-alanyl-D-alanine. MurAc(oyl-L-Ala-D-gamma-Glu-L-Lys-D-Ala-D-Ala)-diphospho-undecaprenol + UDP-N-acetyl-alpha-D-glucosamine <=> Undecaprenyl-diphospho-N-acetylmuramoyl-(N-acetylglucosamine)-L-alanyl-gamma-D-glutamyl-L-lysyl-D-alanyl-D-alanine + UDP (R05662, EC 2.4.1.227). Catalysed by UDP-N-acetylglucosamine--N-acetylmuramyl-(pentapeptide) pyrophosphoryl-undecaprenol N-acetylglucosamine transferase: murG.
- UDP-N-acetylmuramoyl-L-alanine <=> UDP-N-acetylmuramate. ATP + UDP-N-acetylmuramate + L-Alanine <=> ADP + Orthophosphate + UDP-N-acetylmuramoyl-L-alanine (R03193, EC 6.3.2.8). Catalysed by UDP-N-acetylmuramate--alanine ligase: murC (NHP190012_13380).
- 3'-AMP <=> Adenosine. 3'-AMP + H2O <=> Adenosine + Orthophosphate (R01562, EC 3.1.3.6). Catalysed by 5'/3'-nucleotidase: surE.
- 3'-UMP <=> Uridine. 3'-UMP + H2O <=> Uridine + Orthophosphate (R01877, EC 3.1.3.6). Catalysed by 5'/3'-nucleotidase: surE.
- Carbamate <=> Carbamoyl phosphate. ATP + Carbamate <=> ADP + Carbamoyl phosphate (R01395, EC 6.3.5.5). Catalysed by carbamoyl-phosphate synthase large subunit: carB; carbamoyl-phosphate synthase small subunit: pyrAa.
- D-Allose 6-phosphate <=> D-Allulose 6-phosphate (R09030, EC 5.3.1.6). Catalysed by ribose 5-phosphate isomerase B: lacA.
- Hydrogen selenide <=> Selenophosphoric acid. ATP + Hydrogen selenide + H2O <=> AMP + Selenophosphoric acid + Orthophosphate (R03595, EC 2.7.9.3). Catalysed by selenide, water dikinase: selD (NHP190012_14950).
- Selenophosphoric acid <=> L-Selenocysteinyl-tRNA(Sec). L-Seryl-tRNA(Sec) + Selenophosphoric acid <=> L-Selenocysteinyl-tRNA(Sec) + Orthophosphate (R08219, EC 2.9.1.1). Catalysed by L-seryl-tRNA(Ser) seleniumtransferase: selA (NHP190012_09600).
- Linoleate <=> Phosphatidylcholine. Phosphatidylcholine + H2O <=> 1-Acyl-sn-glycero-3-phosphocholine + Linoleate (R07064, EC 3.1.1.4). Catalysed by phospholipase A1/A2: NHP190012_12360.
- Glutaminyl-tRNA <=> L-Glutamyl-tRNA(Gln). Glutaminyl-tRNA + L-Glutamate + Orthophosphate + ADP <=> L-Glutamyl-tRNA(Gln) + L-Glutamine + ATP + H2O (R03905, EC 6.3.5.7). Catalysed by aspartyl-tRNA(Asn)/glutamyl-tRNA(Gln) amidotransferase subunit A: gatA (NHP190012_10900); aspartyl-tRNA(Asn)/glutamyl-tRNA(Gln) amidotransferase subunit B: gatB (NHP190012_02870); aspartyl-tRNA(Asn)/glutamyl-tRNA(Gln) amidotransferase subunit C: gatC (NHP190012_08150).
- 3'-CMP <=> Cytidine. 3'-CMP + H2O <=> Cytidine + Orthophosphate (R02370, EC 3.1.3.6). Catalysed by 5'/3'-nucleotidase: surE.
- L-Selenocystathionine <=> Selenohomocysteine. L-Selenocystathionine + H2O <=> Selenohomocysteine + Ammonia + Pyruvate (R04941, EC 4.4.1.13). Catalysed by cysteine-S-conjugate beta-lyase: metB.
- L-Selenomethionine <=> Selenomethionyl-tRNA(Met). ATP + L-Selenomethionine + tRNA(Met) <=> AMP + Diphosphate + Selenomethionyl-tRNA(Met) (R04773, EC 6.1.1.10). Catalysed by methionyl-tRNA synthetase: metG (NHP190012_14740).
- Guanosine 3'-phosphate <=> Guanosine. Guanosine 3'-phosphate + H2O <=> Guanosine + Orthophosphate (R02148, EC 3.1.3.6). Catalysed by 5'/3'-nucleotidase: surE.
- trans-3-Chloroallyl aldehyde <=> trans-3-Chloro-2-propene-1-ol. trans-3-Chloro-2-propene-1-ol + NAD+ <=> trans-3-Chloroallyl aldehyde + NADH + H+ (R05233, EC 1.1.1.1). Catalysed by alcohol dehydrogenase, propanol-preferring: cad_3.
- cis-3-Chloroallyl aldehyde <=> cis-3-Chloro-2-propene-1-ol. cis-3-Chloro-2-propene-1-ol + NAD+ <=> cis-3-Chloroallyl aldehyde + NADH + H+ (R05234, EC 1.1.1.1). Catalysed by alcohol dehydrogenase, propanol-preferring: cad_3.
- 1-(1-Alkenyl)-sn-glycero-3-phosphoethanolamine <=> O-1-Alk-1-enyl-2-acyl-sn-glycero-3-phosphoethanolamine. O-1-Alk-1-enyl-2-acyl-sn-glycero-3-phosphoethanolamine + H2O <=> 1-(1-Alkenyl)-sn-glycero-3-phosphoethanolamine + Carboxylate (R07379, EC 3.1.1.4). Catalysed by phospholipase A1/A2: NHP190012_12360.
- (S)-2-Aminobutanoate <=> 2-Oxobutanoate. (S)-2-Aminobutanoate + 2-Oxoglutarate <=> 2-Oxobutanoate + L-Glutamate (R10991, EC 2.6.1.42). Catalysed by branched-chain amino acid aminotransferase: ilvE.
- H. pylori KDO2-lipid IVA <=> Stearoyl-KDO2-lipid IVA. Octadecanoyl-[acyl-carrier protein] + H. pylori KDO2-lipid IVA <=> Stearoyl-KDO2-lipid IVA + Acyl-carrier protein (R12193, EC 2.3.1.-). Catalysed by Kdo2-lipid IVA lauroyltransferase/acyltransferase: ibpB.
- Stearoyl-KDO2-lipid IVA <=> H. pylori KDO2-lipid A. Tetradecanoyl-[acp] + Stearoyl-KDO2-lipid IVA <=> H. pylori KDO2-lipid A + Acyl-carrier protein (R12194, EC 2.3.1.-). Catalysed by Kdo2-lipid IVA 3' secondary acyltransferase: NHP190012_09110.
- Acyl-[acyl-carrier protein] <=> Acyl phosphate. Acyl-[acyl-carrier protein] + Orthophosphate <=> Acyl phosphate + Acyl-carrier protein (R12240, EC 2.3.1.274). Catalysed by phosphate acyltransferase: plsX (NHP190012_12010).
- Acyl-[acyl-carrier protein] + Malonyl-[acyl-carrier protein] <=> 3-Oxoacyl-[acyl-carrier protein] + CO2 + Acyl-carrier protein (R02768, EC 2.3.1.179). Catalysed by 3-oxoacyl-[acyl-carrier-protein] synthase II: fabB.

[Other genes on the map]
- fixN (NHP190012_08550): cytochrome c oxidase cbb3-type subunit I [K00404; EC 7.1.1.9]
- fixO (NHP190012_08540): cytochrome c oxidase cbb3-type subunit II [K00405]
- fixP (NHP190012_08520): cytochrome c oxidase cbb3-type subunit III [K00406]
- CcoQ (NHP190012_08530): cytochrome c oxidase cbb3-type subunit IV [K00407]
- fbcF (NHP190012_06780): ubiquinol-cytochrome c reductase iron-sulfur subunit [K00411; EC 7.1.1.8]
- fbcH_2 (NHP190012_06770): ubiquinol-cytochrome c reductase cytochrome b subunit [K00412]
- fbcH_1 (NHP190012_06760): ubiquinol-cytochrome c reductase cytochrome c1 subunit [K00413]
- atpB (NHP190012_12960): F-type H+-transporting ATPase subunit a [K02108]
- atpF_1 (NHP190012_02700): F-type H+-transporting ATPase subunit b [K02109]
- atpF_2 (NHP190012_02710): F-type H+-transporting ATPase subunit b [K02109]
- atpE (NHP190012_08730): F-type H+-transporting ATPase subunit c [K02110]
- atpA (NHP190012_02680): F-type H+/Na+-transporting ATPase subunit alpha [K02111; EC 7.1.2.2, 7.2.2.1]
- atpD (NHP190012_02660): F-type H+/Na+-transporting ATPase subunit beta [K02112; EC 7.1.2.2, 7.2.2.1]
- atpC (NHP190012_02650): F-type H+-transporting ATPase subunit epsilon [K02114]
- atpG (NHP190012_02670): F-type H+-transporting ATPase subunit gamma [K02115]
- NHP190012_06350: O-antigen polymerase [K02847; EC 2.4.99.26]
- ftsI (NHP190012_04330): cell division protein FtsI (penicillin-binding protein 3) [K03587; EC 3.4.16.4]
- PBP-1A (NHP190012_03870): penicillin-binding protein 1A [K05366; EC 2.4.99.28, 3.4.16.4]
- pbp2 (NHP190012_07230): penicillin-binding protein 2 [K05515; EC 3.4.16.4]

[Modules complete in this genome]
- Cysteine biosynthesis, serine => cysteine (M00021)
- Shikimate pathway, phosphoenolpyruvate + erythrose-4P => chorismate (M00022)
- Tryptophan biosynthesis, chorismate => tryptophan (M00023)
- GABA (gamma-Aminobutyrate) shunt (M00027)
- Adenine ribonucleotide biosynthesis, IMP => ADP,ATP (M00049)
- Guanine ribonucleotide biosynthesis, IMP => GDP,GTP (M00050)
- Cytochrome c oxidase, cbb3-type (M00156)
- Deoxyribonucleotide biosynthesis, ADP/GDP/CDP/UDP => dATP/dGTP/dCTP/dUTP (M00053)
- ADP-LDmanHep biosynthesis, sedoheptulose-7P => ADP-LDmanHep (M00064)
- Citrate cycle, first carbon oxidation, oxaloacetate => 2-oxoglutarate (M00010)
- PRPP biosynthesis, ribose-5P => PRPP (M00005)
- Pentose phosphate pathway, non-oxidative phase, fructose-6P => ribose-5P (M00007)
- Entner-Doudoroff pathway, glucose-6P => glyceraldehyde-3P + pyruvate (M00008)
- Coenzyme A biosynthesis, pantothenate => CoA (M00120)
- Heme biosynthesis, plants and bacteria, glutamate => heme (M00121)
- Biotin biosynthesis, pimeloyl-ACP/CoA => biotin (M00123)
- Cytochrome bc1 complex respiratory unit (M00151)
- UDP-Glc biosynthesis, Glc => UDP-Glc (M00549)
- F-type ATPase, prokaryotes and chloroplasts (M00157)
- Phosphate acetyltransferase-acetate kinase pathway, acetyl-CoA => acetate (M00579)
- Phosphatidylethanolamine (PE) biosynthesis, PA => PS => PE (M00093)
- Pyrimidine deoxyribonucleotide biosynthesis, UDP => dTTP (M00938)
- Proline degradation, proline => glutamate (M00970)
- UDP-GlcNAc biosynthesis, prokaryotes, Fru-6P => UDP-GlcNAc (M00909)
- UDP-MurNAc biosynthesis, Fru-6P => UDP-MurNAc (M00995)
- PreQ1 biosynthesis, GTP => 7-Aminomethyl-7-deazaguanine (M00988)
